Cysteine Metabolism in Fructilactobacillus fructivorans
Subsystem of Lactobacillus fructivorans KCTC 3543 DSM 20203 (ModelSEED/AGORA2_models), a genome-scale metabolic model of Fructilactobacillus fructivorans. It holds 3 reactions and 2 genes.
The model file names no subsystems; reactions are grouped by the subsystem or pathway that their identifiers have in BiGG, VMH, KEGG or MetaCyc, so a group may be only a fragment of its pathway.

1. Alanyl Aminopeptidase (Cys-Gly) (AMPTASECG), EC 3.4.11.1, 3.4.11.2, 3.4.11.23, 3.4.13.-, 3.4.13.18
   L-cysteinylglycine + H2O → L-cysteine + Glycine  (cytoplasm)
   Genes: FC73_RS06320

2. Cysteine Desulfhydrase (CYSDS), EC 4.4.1.1
   L-cysteine + H2O → Hydrogen sulfide + Ammonium + Pyruvate  (cytoplasm)
   Genes: FC73_RS06480

3. 3, 5-Bisphosphate Nucleotidase (BPNT), EC 3.1.3.7, 3.1.3.97
   H2O + adenosine 3,5-bismonophosphate(4-) → AMP + phosphate  (cytoplasm)